AGORA2 Ruminococcaceae nov ERR2221184, a genome-scale metabolic model of Ruminococcaceae nov ERR2221184: subsystems with one or two reactions

1. 6-phospho-3-hexuloisomerase, EC 5.3.1.27
   D-arabino-6-Phospho-hex-3-ulose <=> D-Fructose 6-phosphate  (cytosol)
   Genes: ERR2221184.contigs.RAST.CDS.1832
Subsystem: Methane metabolism

1. Acetyl Coenzyme A Acp Transacylase, EC 2.3.1.38
   acyl carrier protein + Acetyl-CoA <=> Acetyl-ACP + CoA  (cytosol)
   Genes: ERR2221184.contigs.RAST.CDS.646 and ERR2221184.contigs.RAST.CDS.642
2. Malonyl Coenzyme A-Acp Transacylase, EC 2.3.1.85
   acyl carrier protein + Malonyl-CoA <=> CoA + Malonyl-[acyl-carrier protein]  (cytosol)
   Genes: ERR2221184.contigs.RAST.CDS.644
Subsystem: Fatty acid oxidation

1. acetoin dehydrogenase complex, EC 2.3.1.190
   (R)-Acetoin + CoA + NAD+ <=> Acetaldehyde + Acetyl-CoA + H+ + NADH  (cytosol)
   Genes: ERR2221184.contigs.RAST.CDS.758 and unknown gene and ERR2221184.contigs.RAST.CDS.761 and ERR2221184.contigs.RAST.CDS.760
Subsystem: Butanoate metabolism

1. Alanyl Aminopeptidase (Cys-Gly), EC 3.4.11.1, 3.4.11.2, 3.4.11.23, 3.4.13.-, 3.4.13.18
   L-cysteinylglycine + H2O => L-cysteine + Glycine  (cytosol)
   Genes: ERR2221184.contigs.RAST.CDS.2234 or ERR2221184.contigs.RAST.CDS.3094
2. glutathione disulfide reductase, EC 1.8.1.7
   2 Reduced glutathione + NADP+ <=> Oxidized glutathione + H+ + NADPH  (cytosol)
Subsystem: Glutathione metabolism

1. biotin-carboxyl-carrier-protein:carbon-dioxide ligase (ADP-forming)
   Holocarboxylase (biotin covalent bound to Lys residue of apoC) + ATP + Bicarbonate => ADP + Carboxybiotin-carboxyl-carrier protein + H+ + phosphate  (cytosol)
   Genes: ERR2221184.contigs.RAST.CDS.1717 and ERR2221184.contigs.RAST.CDS.647 and ERR2221184.contigs.RAST.CDS.649 and unknown gene
Subsystem: Biotin metabolism

1. Coproporphyrinogen Oxidase (O2 Required), EC 1.3.3.3
   Coproporphyrinogen III + 2 H+ + O2 => 2 CO2 + 2 H2O + Protoporphyrinogen IX  (cytosol)
   Genes: ERR2221184.contigs.RAST.CDS.2145
Subsystem: Heme synthesis

1. Glucose-1-Phosphate Thymidylyltransferase, EC 2.7.7.24
   dTTP + D-Glucose 1-phosphate + H+ => dTDP-glucose(2-) + Diphosphate  (cytosol)
   Genes: ERR2221184.contigs.RAST.CDS.1709
2. DTDPglucose 4, 6-Dehydratase, EC 4.2.1.46
   dTDP-glucose(2-) => dTDP-4-dehydro-6-deoxy-alpha-D-glucose(2-) + H2O  (cytosol)
   Genes: ERR2221184.contigs.RAST.CDS.1711
Subsystem: Nucleotide sugar metabolism

1. Glutamyl-tRNA synthetase, EC 6.1.1.17
   ATP + L-glutamate + tRNA (Glu) => AMP + L-Glutamyl-tRNA(Glu) + Diphosphate  (cytosol)
   Genes: ERR2221184.contigs.RAST.CDS.1283
Subsystem: tRNA Charging

1. GTP Cyclohydrolase I, EC 3.5.4.16
   GTP + H2O => 7,8-dihydroneopterin 3-triphosphate(4-) + Formate + H+  (cytosol)
   Genes: ERR2221184.contigs.RAST.CDS.123
Subsystem: Tetrahydrobiopterin metabolism

1. inositol 2 dehydrogenase, EC 1.1.1.18
   myo-inositol + NAD+ => 2-Inosose + H+ + NADH  (cytosol)
   Genes: ERR2221184.contigs.RAST.CDS.2478 or ERR2221184.contigs.RAST.CDS.1798 or ERR2221184.contigs.RAST.CDS.2469 or ERR2221184.contigs.RAST.CDS.2722 or ERR2221184.contigs.RAST.CDS.1593
Subsystem: Inositol phosphate metabolism

1. Isopentenyl-Diphosphate D-Isomerase, EC 5.3.3.2
   Isopentenyl diphosphate <=> Dimethylallyl diphosphate  (cytosol)
Subsystem: Squalene and cholesterol synthesis

1. RE1944, EC 2.3.1.65
   ATP + Lipoate <=> lipoyl-AMP(1-) + Diphosphate  (cytosol)
   Genes: ERR2221184.contigs.RAST.CDS.764
Subsystem: Lipoate metabolism

1. hydrogen peroxide reductase (thioredoxin), EC 1.11.1.7
   Hydrogen peroxide + Reduced thioredoxin => 2 H2O + Oxidized thioredoxin  (cytosol)
   Genes: ERR2221184.contigs.RAST.CDS.2031 or ERR2221184.contigs.RAST.CDS.2787 or ERR2221184.contigs.RAST.CDS.3232
Subsystem: ROS detoxification

1. thiazole phosphate synthesis
   ATP + L-cysteine + 1-deoxy-D-xylulose 5-phosphate + L-tyrosine => 4-Hydroxy-benzyl alcohol + 4-Methyl-5-(2-phosphoethyl)-thiazole + L-alanine + AMP + CO2 + H2O + H+ + Diphosphate  (cytosol)
   Genes: unknown genes and (ERR2221184.contigs.RAST.CDS.2362 or ERR2221184.contigs.RAST.CDS.986 or ERR2221184.contigs.RAST.CDS.485 or ERR2221184.contigs.RAST.CDS.2922) and unknown genes
2. Thiamin Pyrophosphokinase (Ec 2.7.6.2)
   ATP + Thiamin => AMP + H+ + Thiamine diphosphate  (cytosol)
   Genes: ERR2221184.contigs.RAST.CDS.2495
Subsystem: Thiamine metabolism

1. Thioredoxin reductase (EC 1.8.1.9)
   H+ + NADPH + Oxidized thioredoxin <=> NADP+ + Reduced thioredoxin  (cytosol)
   Genes: ERR2221184.contigs.RAST.CDS.2786 or ERR2221184.contigs.RAST.CDS.1847
Subsystem: Sulfur metabolism